A KEGG organism pathway
Organism: Paenarthrobacter sp. NyZ202 (Prokaryotes > Bacteria > Actinomycetota > Paenarthrobacter)
Derived from the reference map by orthology, which does not show that the pathway is active here.
Only part of this genome's gene assignments is listed here.

[Reaction sequence 1]
1. L-Serine <=> O-Acetyl-L-serine. L-Serine + Acetyl-CoA <=> O-Acetyl-L-serine + CoA (R00586, EC 2.3.1.30). Catalysed by serine O-acetyltransferase: epsC (ACPFL9_12385).
2. O-Acetyl-L-serine + Hydrogen sulfide => L-Cysteine. O-Acetyl-L-serine + Hydrogen sulfide <=> L-Cysteine + Acetate (R00897, EC 2.5.1.47). Catalysed by cysteine synthase: cysK (ACPFL9_12380).

[Reaction sequence 2 (genes listed for only part of it)]
1. L-Methionine => S-Adenosyl-L-methionine. Orthophosphate + Diphosphate + S-Adenosyl-L-methionine <=> ATP + L-Methionine + H2O (R00177, EC 2.5.1.6). Catalysed by S-adenosylmethionine synthetase: metK (ACPFL9_11665).
2. S-Adenosyl-L-methionine => S-Adenosyl-L-homocysteine. Reaction R04858.
3. S-Adenosyl-L-homocysteine => L-Homocysteine. S-Adenosyl-L-homocysteine + H2O <=> Adenosine + L-Homocysteine (R00192, EC 3.13.2.1). Catalysed by adenosylhomocysteinase: ahcY (ACPFL9_06595).
4. L-Serine + L-Homocysteine => L-Cystathionine. L-Serine + L-Homocysteine <=> L-Cystathionine + H2O (R01290, EC 4.2.1.22). Catalysed by cystathionine beta-synthase: ACPFL9_10200.

[Further reactions]
- L-Aspartate => 4-Phospho-L-aspartate. ATP + L-Aspartate <=> ADP + 4-Phospho-L-aspartate (R00480, EC 2.7.2.4). Catalysed by aspartate kinase: ACPFL9_03405.
- 4-Phospho-L-aspartate => L-Aspartate 4-semialdehyde. L-Aspartate 4-semialdehyde + Orthophosphate + NADP+ <=> 4-Phospho-L-aspartate + NADPH + H+ (R02291, EC 1.2.1.11). Catalysed by aspartate-semialdehyde dehydrogenase: asd (ACPFL9_15265).
- L-Homoserine <=> O-Succinyl-L-homoserine. Succinyl-CoA + L-Homoserine <=> CoA + O-Succinyl-L-homoserine (R01777, EC 2.3.1.46). Catalysed by homoserine O-acetyltransferase/O-succinyltransferase: metX (ACPFL9_07285).
- L-Homoserine => O-Phospho-L-homoserine. ATP + L-Homoserine <=> ADP + O-Phospho-L-homoserine (R01771, EC 2.7.1.39). Catalysed by homoserine kinase: thrB (ACPFL9_13340).
- L-Homoserine => O-Acetyl-L-homoserine. Acetyl-CoA + L-Homoserine <=> CoA + O-Acetyl-L-homoserine (R01776, EC 2.3.1.31). Catalysed by homoserine O-acetyltransferase/O-succinyltransferase: metX.
- 2-Oxobutanoate <=> (S)-2-Aminobutanoate. (S)-2-Aminobutanoate + 2-Oxoglutarate <=> 2-Oxobutanoate + L-Glutamate (R10991, EC 2.6.1.42). Catalysed by branched-chain amino acid aminotransferase: ACPFL9_12780.
- 3-Sulfino-L-alanine => 3-Sulfinylpyruvate. 3-Sulfino-L-alanine + 2-Oxoglutarate <=> 3-Sulfinylpyruvate + L-Glutamate (R02619, EC 2.6.1.1). Catalysed by aspartate aminotransferase: ACPFL9_15145, ACPFL9_19720.
- L-Cysteine <=> Mercaptopyruvate. L-Cysteine + 2-Oxoglutarate <=> Mercaptopyruvate + Glutamate (R00896, EC 2.6.1.1). Catalysed by aspartate aminotransferase: ACPFL9_15145, ACPFL9_19720.
- L-Cysteate <=> 3-Sulfopyruvate. L-Cysteate + 2-Oxoglutarate <=> 3-Sulfopyruvate + L-Glutamate (R02433, EC 2.6.1.1). Catalysed by aspartate aminotransferase: ACPFL9_15145, ACPFL9_19720.
- L-Cysteine <=> D-Cysteine (R00903, EC 5.1.1.10). Catalysed by amino-acid racemase: alr (ACPFL9_02835).
- O-Phospho-L-serine <=> 3-Phosphonooxypyruvate. O-Phospho-L-serine + 2-Oxoglutarate <=> 3-Phosphonooxypyruvate + L-Glutamate (R04173, EC 2.6.1.52). Catalysed by phosphoserine aminotransferase: serC (ACPFL9_05020).
- O-Phospho-L-serine => L-Cysteine. O-Phospho-L-serine + Hydrogen sulfide <=> L-Cysteine + Orthophosphate (R07274, EC 2.5.1.47). Catalysed by cysteine synthase: cysK.

This pathway is Cysteine and methionine metabolism - Paenarthrobacter sp. NyZ202.
KEGG pathway pany00270
Class: Metabolism > Amino acid metabolism

[Modules complete in this genome]
- Cysteine biosynthesis, serine => cysteine (M00021)
